# Valine, leucine and isoleucine biosynthesis - Cellulophaga lytica DSM 7489
KEGG pathway cly00290
Organism: Cellulophaga lytica DSM 7489 (Prokaryotes > Bacteria > Bacteroidota > Cellulophaga)
Genes are placed on KEGG's reference pathway by orthology. The organism may not use every step.
Class: Metabolism > Amino acid metabolism

Valine/isoleucine biosynthesis, pyruvate => valine / 2-oxobutanoate => isoleucine (module M00019, complete in this genome):
1. Pyruvate => (S)-2-Acetolactate. (S)-2-Acetolactate + CO2 <=> 2 Pyruvate (R00226, EC 2.2.1.6). Catalysed by acetolactate synthase I/II/III large subunit: Celly_2747; acetolactate synthase I/III small subunit: Celly_2748.
2. (S)-2-Acetolactate <=> 3-Hydroxy-3-methyl-2-oxobutanoic acid (R05071, EC 1.1.1.86). Catalysed by ketol-acid reductoisomerase: Celly_2749.
3. 3-Hydroxy-3-methyl-2-oxobutanoic acid <=> (R)-2,3-Dihydroxy-3-methylbutanoate. (R)-2,3-Dihydroxy-3-methylbutanoate + NADP+ <=> 3-Hydroxy-3-methyl-2-oxobutanoic acid + NADPH + H+ (R04440, EC 1.1.1.86). Catalysed by ketol-acid reductoisomerase: Celly_2749.
- Alternative to steps 2-3: (S)-2-Acetolactate => (R)-2,3-Dihydroxy-3-methylbutanoate. (R)-2,3-Dihydroxy-3-methylbutanoate + NADP+ <=> (S)-2-Acetolactate + NADPH + H+ (R04439, EC 1.1.1.86). Catalysed by ketol-acid reductoisomerase: Celly_2749.
4. (R)-2,3-Dihydroxy-3-methylbutanoate => 3-Methyl-2-oxobutanoic acid. (R)-2,3-Dihydroxy-3-methylbutanoate <=> 3-Methyl-2-oxobutanoic acid + H2O (R04441, EC 4.2.1.9). Catalysed by dihydroxy-acid dehydratase: Celly_2746.
5. 3-Methyl-2-oxobutanoic acid => L-Valine. L-Valine + 2-Oxoglutarate <=> 3-Methyl-2-oxobutanoic acid + L-Glutamate (R01214, EC 2.6.1.42). Catalysed by branched-chain amino acid aminotransferase: Celly_0337, Celly_3182.
6. New starting compound: 2-Oxobutanoate => (S)-2-Aceto-2-hydroxybutanoate. Pyruvate + 2-Oxobutanoate <=> (S)-2-Aceto-2-hydroxybutanoate + CO2 (R08648, EC 2.2.1.6). Catalysed by acetolactate synthase I/II/III large subunit: Celly_2747; acetolactate synthase I/III small subunit: Celly_2748.
7. (S)-2-Aceto-2-hydroxybutanoate <=> (R)-3-Hydroxy-3-methyl-2-oxopentanoate (R05069, EC 1.1.1.86). Catalysed by ketol-acid reductoisomerase: Celly_2749.
8. (R)-3-Hydroxy-3-methyl-2-oxopentanoate <=> (R)-2,3-Dihydroxy-3-methylpentanoate. (R)-2,3-Dihydroxy-3-methylpentanoate + NADP+ <=> (R)-3-Hydroxy-3-methyl-2-oxopentanoate + NADPH + H+ (R05068, EC 1.1.1.86). Catalysed by ketol-acid reductoisomerase: Celly_2749.
9. (R)-2,3-Dihydroxy-3-methylpentanoate => (S)-3-Methyl-2-oxopentanoic acid. (R)-2,3-Dihydroxy-3-methylpentanoate <=> (S)-3-Methyl-2-oxopentanoic acid + H2O (R05070, EC 4.2.1.9). Catalysed by dihydroxy-acid dehydratase: Celly_2746.
10. (S)-3-Methyl-2-oxopentanoic acid => L-Isoleucine. L-Isoleucine + 2-Oxoglutarate <=> (S)-3-Methyl-2-oxopentanoic acid + L-Glutamate (R02199, EC 2.6.1.42). Catalysed by branched-chain amino acid aminotransferase: Celly_0337, Celly_3182.

Isoleucine biosynthesis, pyruvate => 2-oxobutanoate (module M00535, complete in this genome):
1. Pyruvate => (R)-2-Methylmalate. Acetyl-CoA + Pyruvate + H2O <=> (R)-2-Methylmalate + CoA (R07399, EC 2.3.3.21). Catalysed by (R)-citramalate synthase: Celly_2757.
2. (R)-2-Methylmalate => 2-Methylmaleate. (R)-2-Methylmalate <=> 2-Methylmaleate + H2O (R03896, EC 4.2.1.35). Catalysed by 3-isopropylmalate/(R)-2-methylmalate dehydratase large subunit: Celly_2759; 3-isopropylmalate/(R)-2-methylmalate dehydratase small subunit: Celly_2758.
3. 2-Methylmaleate => D-erythro-3-Methylmalate. 2-Methylmaleate + H2O <=> D-erythro-3-Methylmalate (R03898, EC 4.2.1.35). Catalysed by 3-isopropylmalate/(R)-2-methylmalate dehydratase large subunit: Celly_2759; 3-isopropylmalate/(R)-2-methylmalate dehydratase small subunit: Celly_2758.
4. D-erythro-3-Methylmalate => 2-Oxobutanoate. 2-Oxobutanoate + CO2 + NADH + H+ <=> D-erythro-3-Methylmalate + NAD+ (R00994, EC 1.1.1.85). Catalysed by 3-isopropylmalate dehydrogenase: Celly_2671, Celly_2756.

Leucine biosynthesis, 2-oxoisovalerate => 2-oxoisocaproate (module M00432, complete in this genome):
1. 3-Methyl-2-oxobutanoic acid + Acetyl-CoA => alpha-Isopropylmalate. alpha-Isopropylmalate + CoA <=> Acetyl-CoA + 3-Methyl-2-oxobutanoic acid + H2O (R01213, EC 2.3.3.13). Catalysed by 2-isopropylmalate synthase: Celly_2672.
2. alpha-Isopropylmalate <=> (2R,3S)-3-Isopropylmalate. alpha-Isopropylmalate <=> 2-Isopropylmaleate + H2O (R03968, EC 4.2.1.33). Catalysed by 3-isopropylmalate/(R)-2-methylmalate dehydratase large subunit: Celly_2759; 3-isopropylmalate/(R)-2-methylmalate dehydratase small subunit: Celly_2758. Then: (2R,3S)-3-Isopropylmalate <=> 2-Isopropylmaleate + H2O (R04001, EC 4.2.1.33). Catalysed by 3-isopropylmalate/(R)-2-methylmalate dehydratase large subunit: Celly_2759; 3-isopropylmalate/(R)-2-methylmalate dehydratase small subunit: Celly_2758.
3. (2R,3S)-3-Isopropylmalate => 4-Methyl-2-oxopentanoate. (2R,3S)-3-Isopropylmalate + NAD+ <=> (2S)-2-Isopropyl-3-oxosuccinate + NADH + H+ (R04426, EC 1.1.1.85). Catalysed by 3-isopropylmalate dehydrogenase: Celly_2671, Celly_2756. Then: 4-Methyl-2-oxopentanoate + CO2 <=> (2S)-2-Isopropyl-3-oxosuccinate (R01652). Non-enzymatic.

Further reactions:
- L-Threonine => 2-Oxobutanoate. L-Threonine <=> 2-Oxobutanoate + Ammonia (R00996, EC 4.3.1.19). Catalysed by threonine dehydratase: Celly_2750.
- L-Leucine <=> 4-Methyl-2-oxopentanoate. L-Leucine + 2-Oxoglutarate <=> 4-Methyl-2-oxopentanoate + L-Glutamate (R01090, EC 2.6.1.42). Catalysed by branched-chain amino acid aminotransferase: Celly_0337, Celly_3182.

Modules complete in this genome:
- Valine/isoleucine biosynthesis, pyruvate => valine / 2-oxobutanoate => isoleucine (M00019)
- Isoleucine biosynthesis, pyruvate => 2-oxobutanoate (M00535)
- Isoleucine biosynthesis, threonine => 2-oxobutanoate => isoleucine (M00570)
- Leucine biosynthesis, 2-oxoisovalerate => 2-oxoisocaproate (M00432)
